# Cardiolipin Biosynthesis CL(10:0/i-15:0/i-16:0/i-22:0) (PW183274)

Organism: Homo sapiens
Category: Metabolic

## Description
Cardiolipin (CL) is an important component of the inner mitochondrial membrane where it constitutes about 20% of the total lipid composition. It is essential for the optimal function of numerous enzymes that are involved in mitochondrial energy metabolism (Wikipedia). Cardiolipin biosynthesis occurs mainly in the mitochondria, but there also exists an alternative synthesis route for CDP-diacylglycerol that takes place in the endoplasmic reticulum. This second route may supplement this pathway. All membrane-localized enzymes are coloured dark green in the image. First, dihydroxyacetone phosphate (or glycerone phosphate) from glycolysis is used by the cytosolic enzyme glycerol-3-phosphate dehydrogenase [NAD(+)] to synthesize sn-glycerol 3-phosphate. Second, the mitochondrial outer membrane enzyme glycerol-3-phosphate acyltransferase esterifies an acyl-group to the sn-1 position of sn-glycerol 3-phosphate to form 1-acyl-sn-glycerol 3-phosphate (lysophosphatidic acid or LPA). Third, the enzyme 1-acyl-sn-glycerol-3-phosphate acyltransferase converts LPA into phosphatidic acid (PA or 1,2-diacyl-sn-glycerol 3-phosphate) by esterifying an acyl-group to the sn-2 position of the glycerol backbone. PA is then transferred to the inner mitochondrial membrane to continue cardiolipin synthesis. Fourth, magnesium-dependent phosphatidate cytidylyltransferase catalyzes the conversion of PA into CDP-diacylglycerol. Fifth, CDP-diacylglycerol--glycerol-3-phosphate 3-phosphatidyltransferase synthesizes phosphatidylglycerophosphate (PGP). Sixth, phosphatidylglycerophosphatase and protein-tyrosine phosphatase dephosphorylates PGP to form phosphatidylglycerol (PG). Last, cardiolipin synthase catalyzes the synthesis of cardiolipin by transferring a phosphatidyl group from a second CDP-diacylglycerol to PG. It requires a divalent metal cation cofactor.

## Reactions among these elements
1. Dihydroxyacetone phosphate + NADH => Glycerol 3-phosphate + NAD; enzyme: Glycerol-3-phosphate dehydrogenase [NAD(+)], cytoplasmic (GPD1)
2. Decanoyl-CoA + Glycerol 3-phosphate => Coenzyme A + LysoPA(10:0/0:0); enzyme: Glycerol-3-phosphate acyltransferase (GPAM), glycerol-3-phosphate acyltransferase
3. LysoPA(10:0/0:0) + Isopentadecanoyl-CoA => Coenzyme A + PA(10:0/i-15:0); enzyme: 1-Acyl-sn-glycerol-3-phosphate acyltransferase epsilon

## Proteins
Glycerol-3-phosphate dehydrogenase [NAD(+)], cytoplasmic (GPD1, P21695); 1-Acyl-sn-glycerol-3-phosphate acyltransferase epsilon (AGPAT5, Q9NUQ2); Phosphatidate cytidylyltransferase 2 (CDS2, O95674); CDP-diacylglycerol--glycerol-3-phosphate 3-phosphatidyltransferase, mitochondrial (PGS1, Q32NB8); Phosphatidylglycerophosphatase and protein-tyrosine phosphatase 1 (PTPMT1, Q8WUK0); Cardiolipin synthase (CRLS1, Q9UJA2); Glycerol-3-phosphate acyltransferase

## Genes in the diagram
GPAM

## Metabolites
CDP-DG(i-16:0/i-22:0); Coenzyme A; Cytidine monophosphate; Cytidine triphosphate; Decanoyl-CoA; Dihydroxyacetone phosphate; Glycerol 3-phosphate; Hydrogen Ion; Isopentadecanoyl-CoA; LysoPA(10:0/0:0); NAD; NADH; PA(10:0/i-15:0); PG(16:0/16:0); Phosphate; Pyrophosphate; Water

## References
PMID 16678169, PMID 21173190, PMID 22409430, PMID 16460752